One subsystem of SRR9220123.asm1 (Gibbons-Lab/2021_microbiome_course_data), a genome-scale metabolic model of an organism or community that the file does not name: 64 reactions and 77 genes.
The model file names no subsystems; reactions are grouped by the subsystem or pathway that their identifiers have in BiGG, VMH, KEGG or MetaCyc, so a group may be only a fragment of its pathway.

1. 4 aminobutyrate reversible transport in via proton symport
   4-Aminobutanoate [extracellular space] + H+ [extracellular space] -> 4-Aminobutanoate [cytosol] + H+ [cytosol]
   Genes: k141_241_7

2. Acetaldehyde reversible transport
   Acetaldehyde [extracellular space] <-> Acetaldehyde [cytosol]
   Genes: none (spontaneous)

3. N-acetyl-D-mannosamine transport via PTS
   N-Acetyl-D-mannosamine [extracellular space] + Phosphoenolpyruvate [cytosol] -> N-Acetyl-D-mannosamine 6-phosphate [cytosol] + Pyruvate [cytosol]
   Genes: k141_81_17 or k141_99_46

4. Acetate transporter
   Acetate [extracellular space] -> Acetate [cytosol]
   Genes: k141_167_76

5. 2 oxoglutarate reversible transport via symport
   2-Oxoglutarate [extracellular space] + H+ [extracellular space] -> 2-Oxoglutarate [cytosol] + H+ [cytosol]
   Genes: k141_197_39 or k141_19_5 or k141_27_24

6. L alanine reversible transport via proton symport
   L-Alanine [extracellular space] + H+ [extracellular space] -> L-Alanine [cytosol] + H+ [cytosol]
   Genes: k141_109_58 or k141_167_73 or k141_2_59

7. Alanine-Sodium symporter
   L-Alanine [extracellular space] + Sodium [extracellular space] -> L-Alanine [cytosol] + Sodium [cytosol]
   Genes: k141_167_73 or k141_2_59 or k141_47_57

8. L arganine reversible transport via proton symport
   L-Arginine [extracellular space] + H+ [extracellular space] -> L-Arginine [cytosol] + H+ [cytosol]
   Genes: k141_109_58 or k141_17_51 or k141_59_12

9. ARGtiDF
   L-Arginine [extracellular space] <-> L-Arginine [cytosol]
   Genes: k141_47_57

10. Benzoate transport (diffusion)
   Benzoate [extracellular space] <-> Benzoate [cytosol]
   Genes: none (spontaneous)

11. Choline transport via proton symport
   Choline [extracellular space] + H+ [extracellular space] -> Choline [cytosol] + H+ [cytosol]
   Genes: k141_157_165 or k141_239_2 or k141_59_173

12. CO2 transporter via diffusion
   CO2 [extracellular space] <-> CO2 [cytosol]
   Genes: k141_42_59 (can also be spontaneous)

13. L cysteine reversible transport via proton symport
   L-Cysteine [extracellular space] + H+ [extracellular space] -> L-Cysteine [cytosol] + H+ [cytosol]
   Genes: k141_109_58 or k141_182_68

14. Cytidine transport in via sodium symport
   Cytidine [extracellular space] + Sodium [extracellular space] -> Cytidine [cytosol] + Sodium [cytosol]
   Genes: k141_109_66 or k141_195_1

15. Deoxyadenosine transport in via proton symport
   Deoxyadenosine [extracellular space] + H+ [extracellular space] -> Deoxyadenosine [cytosol] + H+ [cytosol]
   Genes: k141_109_66 or k141_195_1

16. Deoxycytidine transport in via proton symport
   Deoxycytidine [extracellular space] + H+ [extracellular space] -> Deoxycytidine [cytosol] + H+ [cytosol]
   Genes: k141_109_63 or k141_109_66 or k141_195_1

17. Deoxyguanosine transport in via proton symport
   Deoxyguanosine [extracellular space] + H+ [extracellular space] -> Deoxyguanosine [cytosol] + H+ [cytosol]
   Genes: k141_195_1

18. Deoxyinosine transport in via proton symport
   Deoxyinosine [extracellular space] + H+ [extracellular space] -> Deoxyinosine [cytosol] + H+ [cytosol]
   Genes: k141_195_1

19. Deoxyribose transport via ABC system
   ATP [cytosol] + Deoxyribose [extracellular space] + H2O [cytosol] -> ADP [cytosol] + Deoxyribose [cytosol] + H+ [cytosol] + Phosphate [cytosol]
   Genes: k141_60_2 and k141_60_3 and k141_60_4 and k141_60_5

20. Deoxyuridine transport in via proton symport
   Deoxyuridine [extracellular space] + H+ [extracellular space] -> Deoxyuridine [cytosol] + H+ [cytosol]
   Genes: k141_109_66 or k141_195_1

21. D lactate transport via proton symport
   H+ [extracellular space] + D-Lactate [extracellular space] -> H+ [cytosol] + D-Lactate [cytosol]
   Genes: k141_138_31

22. Ethanolamine transport via diffusion  extracellular
   Ethanolamine [extracellular space] <-> Ethanolamine [cytosol]
   Genes: k141_22_64

23. Iron  II  transport
   Fe2+ [extracellular space] -> Fe2+ [cytosol]
   Genes: k141_0_63 or k141_112_11 or k141_47_19 or k141_74_48

24. Formate transport via diffusion
   Formate [cytosol] -> Formate [extracellular space]
   Genes: k141_42_87

25. Fructose transport via PEP:Pyr PTS (f6p generating)
   D-Fructose [extracellular space] + Phosphoenolpyruvate [cytosol] -> D-Fructose 6-phosphate [cytosol] + Pyruvate [cytosol]
   Genes: k141_109_69 or (k141_0_98 and k141_0_99) or (k141_110_62 and k141_157_146) or (k141_109_69 and k141_110_64 and k141_71_84) or (k141_110_61 and k141_71_82 and k141_71_83) or (k141_110_62 and k141_157_146 and k141_157_148) or (k141_71_82 and k141_71_83 and k141_71_84)

26. Fumarate transport via proton symport (2 H)
   Fumarate [extracellular space] + 2 H+ [extracellular space] -> Fumarate [cytosol] + 2 H+ [cytosol]
   Genes: k141_88_35

27. D-glucose transport in via proton symport
   D-Glucose [extracellular space] + H+ [extracellular space] -> D-Glucose [cytosol] + H+ [cytosol]
   Genes: k141_229_51 or k141_24_37

28. L glutamine reversible transport via proton symport
   L-Glutamine [extracellular space] + H+ [extracellular space] -> L-Glutamine [cytosol] + H+ [cytosol]
   Genes: k141_109_58

29. Glyceraldehyde facilitated diffusion
   D-Glyceraldehyde [extracellular space] <-> D-Glyceraldehyde [cytosol]
   Genes: k141_0_76 or k141_42_59

30. Glycolate transport via proton symport, reversible
   Glycolate [extracellular space] + H+ [extracellular space] -> Glycolate [cytosol] + H+ [cytosol]
   Genes: k141_138_31 or k141_95_10

31. Glycerol transport via channel
   Glycerol [cytosol] <-> Glycerol [extracellular space]
   Genes: k141_0_76 or k141_42_59

32. Glycine reversible transport via proton symport
   Glycine [extracellular space] + H+ [extracellular space] -> Glycine [cytosol] + H+ [cytosol]
   Genes: k141_109_58 or k141_167_73 or k141_2_59 or k141_74_32

33. Glycine transport via sodium symport
   Glycine [extracellular space] + Sodium [extracellular space] -> Glycine [cytosol] + Sodium [cytosol]
   Genes: k141_167_73

34. Guanine transport
   Guanine [extracellular space] <-> Guanine [cytosol]
   Genes: k141_59_25

35. Guanine reversible transport via proton symport
   Guanine [extracellular space] + H+ [extracellular space] -> Guanine [cytosol] + H+ [cytosol]
   Genes: k141_24_3 or k141_95_70

36. H2O transport via diffusion
   H2O [extracellular space] <-> H2O [cytosol]
   Genes: k141_0_76 or k141_24_37 or k141_42_59 (can also be spontaneous)

37. Hypoxanthine reversible transport via proton symport
   H+ [extracellular space] + Hypoxanthine [extracellular space] -> H+ [cytosol] + Hypoxanthine [cytosol]
   Genes: k141_24_3 or k141_95_70

38. L lysine reversible transport via proton symport
   H+ [extracellular space] + L-Lysine [extracellular space] -> H+ [cytosol] + L-Lysine [cytosol]
   Genes: k141_109_58

39. LYStiDF
   L-Lysine [extracellular space] <-> L-Lysine [cytosol]
   Genes: k141_109_58 or k141_47_57

40. L lactate reversible transport via proton symport
   H+ [extracellular space] + L-Lactate [extracellular space] -> H+ [cytosol] + L-Lactate [cytosol]
   Genes: k141_138_31 or k141_17_10 or k141_95_10

41. Maltotetraose transport via ABC system, EC 3.6.3
   ATP [cytosol] + H2O [cytosol] + Maltotetraose [extracellular space] -> ADP [cytosol] + H+ [cytosol] + Maltotetraose [cytosol] + Phosphate [cytosol]
   Genes: k141_207_93 and k141_207_94 and k141_207_95

42. Maltose transport in via proton symport
   H+ [extracellular space] + Maltose [extracellular space] -> H+ [cytosol] + Maltose [cytosol]
   Genes: k141_167_112

43. Malate transport via proton symport (2 H)
   2 H+ [extracellular space] + L-Malate [extracellular space] -> 2 H+ [cytosol] + L-Malate [cytosol]
   Genes: k141_88_35

44. D mannose transport in via proton symport
   H+ [extracellular space] + D-Mannose [extracellular space] -> H+ [cytosol] + D-Mannose [cytosol]
   Genes: k141_167_112 or k141_207_96 or k141_71_92

45. L methionine reversible transport via proton symport
   H+ [extracellular space] + L-Methionine [extracellular space] -> H+ [cytosol] + L-Methionine [cytosol]
   Genes: k141_109_58

46. Sodium transport (uniport)
   Sodium [extracellular space] -> Sodium [cytosol]
   Genes: k141_207_58 or k141_24_37

47. Sodium proton antiporter  HNA is 11
   H+ [extracellular space] + Sodium [cytosol] -> H+ [cytosol] + Sodium [extracellular space]
   Genes: k141_167_82 or k141_195_99 or k141_207_58 or k141_59_20

48. Ammonia reversible transport
   Ammonium [extracellular space] <-> Ammonium [cytosol]
   Genes: k141_0_76 or k141_59_46

49. Nmntp
   H+ [extracellular space] + NMN [extracellular space] -> H+ [cytosol] + NMN [cytosol]
   Genes: k141_19_24

50. Phosphate reversible transport via symport
   H+ [extracellular space] + Phosphate [extracellular space] -> H+ [cytosol] + Phosphate [cytosol]
   Genes: k141_138_51 or k141_229_81

51. Pantothenate reversible transport via proton symport
   H+ [extracellular space] + (R)-Pantothenate [extracellular space] -> H+ [cytosol] + (R)-Pantothenate [cytosol]
   Genes: k141_207_56

52. L proline reversible transport via proton symport
   H+ [extracellular space] + L-Proline [extracellular space] -> H+ [cytosol] + L-Proline [cytosol]
   Genes: k141_109_58 or k141_142_43 or k141_197_39 or k141_207_11 or k141_21_24 or k141_59_95

53. Na+/Proline-L symporter
   Sodium [extracellular space] + L-Proline [extracellular space] -> Sodium [cytosol] + L-Proline [cytosol]
   Genes: k141_21_24

54. Pyruvate transport in via proton symport
   H+ [extracellular space] + Pyruvate [extracellular space] -> H+ [cytosol] + Pyruvate [cytosol]
   Genes: k141_229_81

55. Succinate transport via proton symport
   H+ [extracellular space] + Succinate [extracellular space] -> H+ [cytosol] + Succinate [cytosol]
   Genes: k141_19_5 or k141_2_135 or k141_88_35

56. Thymidine transport in via sodium symport
   Sodium [extracellular space] + Thymidine [extracellular space] -> Sodium [cytosol] + Thymidine [cytosol]
   Genes: k141_109_66 or k141_195_1

57. Thymine reversible transport via facilated diffusion
   Thymine [extracellular space] <-> Thymine [cytosol]
   Genes: k141_59_25

58. Uracil transport via facilated diffusion
   Uracil [extracellular space] <-> Uracil [cytosol]
   Genes: k141_22_16 or k141_59_25

59. Urea transport via facilitate diffusion
   Urea [extracellular space] <-> Urea [cytosol]
   Genes: k141_0_76 or k141_24_37 or k141_42_59

60. Uridine transport in via proton symport
   H+ [extracellular space] + Uridine [extracellular space] -> H+ [cytosol] + Uridine [cytosol]
   Genes: k141_109_63 or k141_109_66 or k141_195_1

61. D xylose reversible transport
   D-Xylose [extracellular space] <-> D-Xylose [cytosol]
   Genes: k141_95_63 or (k141_110_69 and k141_157_146 and k141_157_148)

62. Ornithine transport via diffusion
   Ornithine [extracellular space] <-> Ornithine [cytosol]
   Genes: k141_47_57

63. Putrescine/ornithine antiporter
   Ornithine [cytosol] + Putrescine [extracellular space] <-> Ornithine [extracellular space] + Putrescine [cytosol]
   Genes: k141_2_132

64. Orntithine reversible transport in via proton symport
   H+ [extracellular space] + Ornithine [extracellular space] -> H+ [cytosol] + Ornithine [cytosol]
   Genes: k141_109_58

Genes: k141_241_7, k141_81_17, k141_99_46, k141_167_76, k141_197_39, k141_19_5, k141_27_24, k141_109_58, k141_167_73, k141_2_59, k141_47_57, k141_17_51, k141_59_12, k141_157_165, k141_239_2, k141_59_173, k141_42_59, k141_182_68, k141_109_66, k141_195_1, k141_109_63, k141_60_2, k141_60_3, k141_60_4, k141_60_5, k141_138_31, k141_22_64, k141_0_63, k141_112_11, k141_47_19, k141_74_48, k141_42_87, k141_109_69, k141_0_98, k141_0_99, k141_110_62, k141_157_146, k141_110_64, k141_71_84, k141_110_61, k141_71_82, k141_71_83, k141_157_148, k141_88_35, k141_229_51, k141_24_37, k141_0_76, k141_95_10, k141_74_32, k141_59_25, k141_24_3, k141_95_70, k141_17_10, k141_207_93, k141_207_94, k141_207_95, k141_167_112, k141_207_96, k141_71_92, k141_207_58, k141_167_82, k141_195_99, k141_59_20, k141_59_46, k141_19_24, k141_138_51, k141_229_81, k141_207_56, k141_142_43, k141_207_11, k141_21_24, k141_59_95, k141_2_132, k141_2_135, k141_22_16, k141_95_63, k141_110_69

Subsystem: Transport, extracellular